HepG2 (SysBioChalmers/EnzymeConstrained_humanModels): genome-scale metabolic model of an organism or community that the file does not name
File HepG2.mat in the GitHub repository SysBioChalmers/EnzymeConstrained_humanModels.
Human Metabolic Reaction (HMR) 2.0 Database

The model has 8192 reactions, 6019 metabolites and 3737 genes. Metabolites by compartment: cytosol 2434, mitochondria 719, extracellular 613, endoplasmic reticulum 604, boundary 460, lysosome 403, peroxisome 372, Golgi apparatus 296, nucleus 118.

Subsystems (reactions, genes):
- Transport, extracellular: 1592, 325
- Exchange reactions: 462, 0
- Transport, mitochondrial: 340, 91
- Transport, endoplasmic reticular: 179, 39
- Formation and hydrolysis of cholesterol esters: 179, 4
- Leukotriene metabolism: 170, 209
- Phenylalanine, tyrosine and tryptophan biosynthesis: 161, 217
- Isolated: 149, 977
- Bile acid biosynthesis: 143, 91
- Carnitine shuttle (endoplasmic reticular): 131, 7
- Metabolism of xenobiotics by cytochrome P450: 131, 104
- Transport, lysosomal: 129, 24
- Nucleotide metabolism: 124, 156
- Arachidonic acid metabolism: 117, 109
- Transport, peroxisomal: 115, 30
- Carnitine shuttle (mitochondrial): 112, 8
- Purine metabolism: 102, 140
- Arginine and proline metabolism: 98, 64
- Transport, Golgi apparatus: 98, 31
- Sphingolipid metabolism: 95, 126
- Inositol phosphate metabolism: 91, 108
- Retinol metabolism: 86, 128
- N-glycan metabolism: 82, 69
- Glycerophospholipid metabolism: 82, 107
- Steroid metabolism: 77, 89
- Glycerolipid metabolism: 76, 68
- Omega-3 fatty acid metabolism: 75, 50
- Transport, nuclear: 75, 80
- Keratan sulfate degradation: 75, 13
- Pyrimidine metabolism: 71, 75
- prostaglandin biosynthesis: 71, 52
- Fatty acid activation (cytosolic): 67, 16
- Estrogen metabolism: 66, 70
- Folate metabolism: 65, 27
- Acyl-CoA hydrolysis: 64, 9
- Omega-6 fatty acid metabolism: 61, 39
- Glycine, serine and threonine metabolism: 59, 61
- Beta oxidation of even-chain fatty acids (mitochondrial): 59, 12
- Keratan sulfate biosynthesis: 59, 22
- Transport, lysosome to cytosol: 59, 0
- Carnitine shuttle (cytosolic): 57, 3
- Fatty acid activation (endoplasmic reticular): 55, 10
- Glycosphingolipid biosynthesis-lacto and neolacto series: 51, 27
- Beta oxidation of even-chain fatty acids (peroxisomal): 50, 6
- Vitamin E metabolism: 48, 56
- Blood group biosynthesis: 46, 17
- Chondroitin / heparan sulfate biosynthesis: 45, 43
- Valine, leucine, and isoleucine metabolism: 44, 67
- Tricarboxylic acid cycle and glyoxylate/dicarboxylate metabolism: 44, 55
- Chondroitin sulfate degradation: 44, 17
- Pool reactions: 43, 19
- Glycolysis / Gluconeogenesis: 41, 80
- Cysteine and methionine metabolism: 41, 53
- Alanine, aspartate and glutamate metabolism: 39, 40
- Amino sugar and nucleotide sugar metabolism: 38, 30
- Beta oxidation of unsaturated fatty acids (n-9) (peroxisomal): 38, 8
- Beta oxidation of odd-chain fatty acids (mitochondrial): 38, 11
- Glycosphingolipid biosynthesis-ganglio series: 37, 24
- Protein degradation: 36, 20
- Nicotinate and nicotinamide metabolism: 35, 49
- Linoleate metabolism: 34, 64
- Starch and sucrose metabolism: 33, 27
- Pyruvate metabolism: 33, 42
- Bile acid recycling: 33, 15
- Lysine metabolism: 32, 56
- Fatty acid biosynthesis (unsaturated): 32, 15
- Vitamin D metabolism: 32, 10
- Androgen metabolism: 31, 24
- Glycosylphosphatidylinositol (GPI)-anchor biosynthesis: 31, 27
- Fatty acid biosynthesis (even-chain): 30, 6
- Heparan sulfate degradation: 30, 13
- Fatty acid biosynthesis (odd-chain): 29, 1
- Tyrosine metabolism: 28, 31
- Cholesterol biosynthesis 1 (Bloch pathway): 27, 20
- Biopterin metabolism: 26, 10
- Pentose phosphate pathway: 25, 31
- Beta oxidation of unsaturated fatty acids (n-7) (mitochondrial): 25, 19
- Protein assembly: 24, 1
- Beta oxidation of poly-unsaturated fatty acids (mitochondrial): 22, 10
- Porphyrin metabolism: 22, 22
- Aminoacyl-tRNA biosynthesis: 21, 39
- Acylglycerides metabolism: 21, 39
- Beta oxidation of phytanic acid (peroxisomal): 21, 20
- Beta oxidation of unsaturated fatty acids (n-9) (mitochondrial): 21, 13
- Glycosphingolipid metabolism: 21, 78
- Fatty acid elongation (even-chain): 20, 15
- Pantothenate and CoA biosynthesis: 20, 16
- Serotonin and melatonin biosynthesis: 20, 54
- Galactose metabolism: 19, 28
- Other amino acid: 19, 30
- Beta oxidation of di-unsaturated fatty acids (n-6) (peroxisomal): 19, 10
- Beta oxidation of di-unsaturated fatty acids (n-6) (mitochondrial): 19, 15
- Fructose and mannose metabolism: 18, 33
- O-glycan metabolism: 18, 33
- Propanoate metabolism: 17, 41
- Histidine metabolism: 17, 53
- Glutathione metabolism: 17, 33
- Terpenoid backbone biosynthesis: 17, 15
- Pentose and glucuronate interconversions: 16, 12
- Cholesterol biosynthesis 3  (Kandustch-Russell pathway): 16, 9
- Miscellaneous: 16, 33
- Artificial: 16, 0
- Eicosanoid metabolism: 15, 18
- Ether lipid metabolism: 15, 48
- Ascorbate and aldarate metabolism: 15, 9
- beta-Alanine metabolism: 13, 17
- Beta oxidation of branched-chain fatty acids (mitochondrial): 13, 9
- Transport, lysosome to ER: 13, 0
- Fatty acid elongation (odd-chain): 12, 15
- Fatty acid desaturation (even-chain): 12, 6
- Glycosphingolipid biosynthesis-globo series: 11, 14
- Glucocorticoid biosynthesis: 11, 8
- Vitamin B6 metabolism: 11, 8
- Tryptophan metabolism: 10, 18
- Protein modification: 10, 208
- Sulfur metabolism: 10, 11
- Cholesterol metabolism: 10, 13
- Butanoate metabolism: 9, 21
- Oxidative phosphorylation: 9, 270
- ROS detoxification: 9, 4
- Fatty acid transfer reactions: 9, 12
- Biotin metabolism: 9, 4
- C5-branched dibasic acid metabolism: 8, 3
- Lipoic acid metabolism: 8, 4
- Carnitine shuttle (peroxisomal): 8, 7
- Thiamine metabolism: 7, 6
- Riboflavin metabolism: 6, 14
- Artificial reactions: 5, 0
- Fructose and Mannose metabolism: 4, 12
- Cholesterol biosynthesis 2: 4, 3
- Vitamin B12 metabolism: 3, 2
- Fatty acid desaturation (odd-chain): 2, 2
- Transport, Golgi to extracellular: 2, 0
- Nitrogen metabolism: 1, 14
- Beta oxidation of odd-chain fatty acids (peroxisomal): 1, 0
- isolated: 1, 7
- Transport, Golgi to lysosome: 1, 0